Peptidoglycan biosynthesis in Gardnerella vaginalis
Subsystem of 2702.332 (emmamglass/Gardnerella_Pangenome), a genome-scale metabolic model of Gardnerella vaginalis. It holds 7 reactions and 11 genes.
The model file names no subsystems; reactions are grouped by the subsystem or pathway that their identifiers have in BiGG, VMH, KEGG or MetaCyc, so a group may be only a fragment of its pathway.
Gene identifiers with a prefix, such as slu:KE3_1649, appear to be sequence matches in KEGG and can belong to other species.

1. Undecaprenyl-diphosphate phosphohydrolase, EC 3.6.1.27
   Bactoprenyl diphosphate + H2O → Undecaprenylphosphate + Phosphate + 2 H+  (cytosol)
   Genes: slu:KE3_1649

2. Udpmurac(Oyl-L-Ala-D-Gamma-Glu-L-Lys-D-Ala-D-Ala):Undecaprenyl-Phosphate Phospho-N-Acetylmuramoyl-Pentapeptide-Transferase, EC 2.7.8.13
   UDPMurAc(oyl-L-Ala-D-gamma-Glu-L-Lys-D-Ala-D-Ala) + Undecaprenylphosphate ⇌ MurAc(oyl-L-Ala-D-gamma-Glu-L-Lys-D-Ala-D-Ala)-diphospho- undecaprenol + UMP  (cytosol)
   Genes: gva:HMPREF0424_1104

3. Udp-N-Acetylmuramoyl-L-Alanyl-Gamma-D-Glutamyl-Meso-2,6-Diaminopimeloyl-D-Alanyl-D-Alanine:Undecaprenyl-Phosphate Phospho-N-Acetylmuramoyl-Pentapeptide-Transferase, EC 2.7.8.13
   UDP-N-acetylmuramoyl-L-alanyl-D-glutamyl-6-carboxy-L-lysyl-D-alanyl- D-alanine + Undecaprenylphosphate ⇌ Undecaprenyl-diphospho-N-acetylmuramoyl-L-alanyl-D-glutamyl-meso-2-6-diaminopimeloyl-D-alanyl-D-alanine + UMP  (cytosol)
   Genes: gva:HMPREF0424_1104

4. Udp-N-Acetyl-D-Glucosamine:Undecaprenyl-Diphospho-N-Acetylmuramoyl-L-Alanyl-Gamma-D-Glutamyl-Meso-2,6-Diaminopimeloyl-D-Alanyl-D-Alanine 4-Beta-N-Acetylglucosaminlytransferase, EC 2.4.1.227
   Undecaprenyl-diphospho-N-acetylmuramoyl-L-alanyl-D-glutamyl-meso-2-6-diaminopimeloyl-D-alanyl-D-alanine + UDP-N-acetylglucosamine ⇌ Undecaprenyl-diphospho-N-acetylmuramoyl--N-acetylglucosamine-L-ala-D-glu-meso-2-6-diaminopimeloyl-D-ala-D-ala + UDP  (cytosol)
   Genes: lxy:O159_16300 or gva:HMPREF0424_1101

5. Udp-N-Acetyl-D-Glucosamine:N-Acetyl-Alpha-D-Muramyl(Oyl-L-Ala-Gamma-D-Glu-L-Lys-D-Ala-D-Ala)-Diphosphoundecaprenol 4-Beta-N-Acetylglucosaminlytransferase, EC 2.4.1.227
   UDP-N-acetylglucosamine + MurAc(oyl-L-Ala-D-gamma-Glu-L-Lys-D-Ala-D-Ala)-diphospho- undecaprenol ⇌ Undecaprenyl-diphospho-N-acetylmuramoyl-(N-acetylglucosamine)-L-alanyl-gamma-D-glutamyl-L-lysyl-D-alanyl-D-alanine + UDP  (cytosol)
   Genes: lxy:O159_16300 or gva:HMPREF0424_1101

6. [Poly-N-Acetyl-D-Glucosaminyl-(1->4)-(N-Acetyl-D-Muramoylpentapeptide)]-Diphosphoundecaprenol:[N-Acetyl-D-Glucosaminyl-(1->4)-N-Acetyl-D-Muramoylpentapeptide]-Diphosphoundecaprenol Polysaccharidetransferase, EC 2.4.1.129
   Bactoprenyl diphosphate → Undecaprenyl-diphospho-N-acetylmuramoyl--N-acetylglucosamine-L-ala-D-glu-meso-2-6-diaminopimeloyl-D-ala-D-ala  (cytosol)
   Genes: gar:AOZ07_00125 or mars:A8C75_22115 or gva:HMPREF0424_0032 or aid:CTZ23_05205 or cpy:Cphy_1337

7. Udp-N-Acetylmuramoyl-L-Alanyl-D-Glutamyl-L-Lysine:Alanyl-D-Alanine Ligase (Adp-Forming), EC 6.3.2.10
   UDP-N-acetylmuramoyl-L-alanyl-D-glutamyl-L-lysine + ATP + Ala-Ala ⇌ UDP-N-acetylmuramoyl-L-alanyl-D-glutamyl-L-lysyl-D-alanyl-D-alanine + ADP + Phosphate + H+  (cytosol)
   Genes: gva:HMPREF0424_1105 or slac:SKTS_14590